# Tyrosine Biosynthesis (PW300306)

Organism: Acinetobacter baumannii ATCC 17978
Category: Metabolic
Propagated by homology from PW000806

## Description
Tyrosine is one of the amino acid used in protein synthesis. The tyrosine biosynthesis pathways is connected with the chorismate biosynthesis pathway. Chorismate biosynthesis produce the chorismate, which can further be converted to prephenate by T-protein. Combined with cofactor, NAD, prephenate has been further converted to 4-Hydroxyphenylpyruvic acid by T-protein with generated NADH and carbon dioxide. Tyrosine aminotransferase catalyzes 4-Hydroxyphenylpyruvic acid to tyrosine, and also converts glutamic acid to oxoglutaric acid. Tyrosine will be further catalyzed into various molecules such as 2-iminoacetate, p-Cresol, 5'Deoxyadenosine and L-Methionine; or it will be exported from cell via the lysine exporter.